One subsystem of AGORA2 Acinetobacter sp SH024, a genome-scale metabolic model of Acinetobacter sp SH024, version 2.01: 21 reactions and 27 genes.

1. Aminoacetone:Oxygen Oxidoreductase (Deaminating) (Flavin-Containing), EC 1.4.3.21, 1.4.3.4, 1.4.3.6
   ammonioacetone + H2O + O2 => Hydrogen peroxide + methylglyoxal + Ammonium  (cytosol)
   Genes: HMPREF0013_RS06370

2. aspartate kinase, irreversible
   L-aspartate + ATP => 4-Phospho-L-aspartate + ADP  (cytosol)
   Genes: HMPREF0013_RS10265

3. aspartate-semialdehyde dehydrogenase, EC 1.2.1.11
   L-Aspartate 4-semialdehyde + NADP+ + phosphate <=> 4-Phospho-L-aspartate + H+ + NADPH  (cytosol)
   Genes: HMPREF0013_RS17750

4. choline dehydrogenase, EC 1.1.1.-, 1.1.1.1
   Choline + NAD+ => betaine aldehyde + H+ + NADH  (cytosol)
   Genes: HMPREF0013_RS0105290

5. betaine-aldehyde dehydrogenase, EC 1.2.1.8
   betaine aldehyde + H2O + NAD+ => glycine betaine + 2 H+ + NADH  (cytosol)
   Genes: HMPREF0013_RS0105285

6. betaine-aldehyde dehydrogenase, EC 1.2.1.8
   betaine aldehyde + H2O + NADP+ => glycine betaine + 2 H+ + NADPH  (cytosol)
   Genes: HMPREF0013_RS0105285

7. glycerate dehydrogenase, EC 1.1.1.29
   H+ + 3-hydroxypyruvate + NADH <=> D-glycerate + NAD+  (cytosol)
   Genes: HMPREF0013_RS14260 or HMPREF0013_RS16305

8. Glycerate dehydrogenase (NADP), EC 1.1.1.79, 1.1.1.81
   H+ + 3-hydroxypyruvate + NADPH <=> D-glycerate + NADP+  (cytosol)
   Genes: HMPREF0013_RS16305 or HMPREF0013_RS14260

9. homoserine dehydrogenase (NADH), EC 1.1.1.3
   L-homoserine + NAD+ <=> L-Aspartate 4-semialdehyde + H+ + NADH  (cytosol)
   Genes: HMPREF0013_RS07245 or HMPREF0013_RS16820

10. homoserine dehydrogenase (NADPH), EC 1.1.1.3
   L-homoserine + NADP+ <=> L-Aspartate 4-semialdehyde + H+ + NADPH  (cytosol)
   Genes: HMPREF0013_RS07245 or HMPREF0013_RS16820

11. homoserine kinase, EC 2.7.1.39
   ATP + L-homoserine => ADP + H+ + O-phosphonato-L-homoserine(2-)  (cytosol)
   Genes: HMPREF0013_RS19915 or HMPREF0013_RS21510

12. Threonine Synthase, EC 4.2.3.1
   H2O + O-phosphonato-L-homoserine(2-) => phosphate + L-threonine  (cytosol)
   Genes: HMPREF0013_RS16815

13. L-Threonine Deaminase, EC 4.3.1.19
   L-threonine => 2-Oxobutanoate + Ammonium  (cytosol)
   Genes: HMPREF0013_RS06060 or HMPREF0013_RS21600

14. 3-Phospho-D-glycerateNAD+ 2-oxidoreductase, EC 1.1.1.95
   3-Phospho-D-glycerate + NAD+ <=> 3-phosphonatooxypyruvate(3-) + H+ + NADH  (cytosol)
   Genes: HMPREF0013_RS06695 or HMPREF0013_RS20390

15. Phosphoserine Transaminase, EC 2.6.1.52
   3-phosphonatooxypyruvate(3-) + L-glutamate => 2-Oxoglutarate + O-Phospho-L-serine  (cytosol)
   Genes: HMPREF0013_RS16015

16. Phosphoserine Phosphatase (L-Serine), EC 3.1.3.3
   H2O + O-Phospho-L-serine => phosphate + L-serine  (cytosol)
   Genes: HMPREF0013_RS21510 or HMPREF0013_RS15600 or HMPREF0013_RS09485 or HMPREF0013_RS17670 or HMPREF0013_RS19190 or HMPREF0013_RS20970

17. Glycine Hydroxymethyltransferase, Reversible, EC 2.1.2.1
   L-serine + 5,6,7,8-Tetrahydrofolate <=> Glycine + H2O + 5,10-Methylenetetrahydrofolate  (cytosol)
   Genes: HMPREF0013_RS14565

18. glycine-cleavage complex, EC 1.4.4.2
   Glycine + H+ + Lipoylprotein => S-Aminomethyldihydrolipoylprotein + CO2  (cytosol)
   Genes: HMPREF0013_RS16565

19. glycine cleavage complex, EC 2.1.2.10
   S-Aminomethyldihydrolipoylprotein + 5,6,7,8-Tetrahydrofolate => Dihydrolipolprotein + 5,10-Methylenetetrahydrofolate + Ammonium  (cytosol)
   Genes: unknown gene and HMPREF0013_RS07990

20. glycine-cleavage complex, EC 1.8.1.4
   Dihydrolipolprotein + NAD+ => H+ + Lipoylprotein + NADH  (cytosol)
   Genes: HMPREF0013_RS22315 or (HMPREF0013_RS16565 and HMPREF0013_RS07990) or (unknown gene and HMPREF0013_RS07990 and unknown gene)

21. d_Serine deaminase, EC 4.3.1.18
   D-serine => Ammonium + Pyruvate  (cytosol)
   Genes: HMPREF0013_RS11105

Genes: HMPREF0013_RS06370, HMPREF0013_RS17750, HMPREF0013_RS10265, HMPREF0013_RS0105285, HMPREF0013_RS0105290, HMPREF0013_RS16565, HMPREF0013_RS07990, HMPREF0013_RS22315, HMPREF0013_RS14565, HMPREF0013_RS14260, HMPREF0013_RS16305, HMPREF0013_RS07245, HMPREF0013_RS16820, HMPREF0013_RS19915, HMPREF0013_RS21510, HMPREF0013_RS06695, HMPREF0013_RS20390, HMPREF0013_RS16015, HMPREF0013_RS15600, HMPREF0013_RS09485, HMPREF0013_RS17670, HMPREF0013_RS19190, HMPREF0013_RS20970, HMPREF0013_RS11105, HMPREF0013_RS06060, HMPREF0013_RS21600, HMPREF0013_RS16815

Subsystem: Glycine, serine, alanine, and threonine metabolism